# Microbial metabolism in diverse environments - Paraburkholderia xenovorans LB400 (part 1 of 4)
KEGG pathway bxb01120
Organism: Paraburkholderia xenovorans LB400 (Prokaryotes > Bacteria > Betaproteobacteria > Paraburkholderia)
The steps and any description are KEGG's general ones. This genome's genes are matched to them by orthology.
Class: Pathway map

Reductive pentose phosphate cycle (Calvin cycle) (module M00165, complete in this genome)
1. CO2 + D-Ribulose 1,5-bisphosphate <=> 3-Phospho-D-glycerate. D-Ribulose 1,5-bisphosphate + CO2 + H2O <=> 2 3-Phospho-D-glycerate (R00024, EC 4.1.1.39). Catalysed by ribulose-bisphosphate carboxylase large chain: cbbL1 (DR64_4781); ribulose-bisphosphate carboxylase small chain: cbxSC (DR64_4780).
2. 3-Phospho-D-glycerate <=> 3-Phospho-D-glyceroyl phosphate. ATP + 3-Phospho-D-glycerate <=> ADP + 3-Phospho-D-glyceroyl phosphate (R01512, EC 2.7.2.3). Catalysed by phosphoglycerate kinase: DR64_2857.
3. 3-Phospho-D-glyceroyl phosphate <=> D-Glyceraldehyde 3-phosphate. D-Glyceraldehyde 3-phosphate + Orthophosphate + NAD+ <=> 3-Phospho-D-glyceroyl phosphate + NADH + H+ (R01061, EC 1.2.1.12). Catalysed by glyceraldehyde 3-phosphate dehydrogenase (phosphorylating): gap (DR64_2739).
4. D-Glyceraldehyde 3-phosphate <=> Glycerone phosphate (R01015, EC 5.3.1.1). Catalysed by triosephosphate isomerase (TIM): tpiA (DR64_919).
5. D-Glyceraldehyde 3-phosphate + Glycerone phosphate <=> D-Fructose 1,6-bisphosphate. D-Fructose 1,6-bisphosphate <=> Glycerone phosphate + D-Glyceraldehyde 3-phosphate (R01068, EC 4.1.2.13). Catalysed by fructose-bisphosphate aldolase, class I: fbab (DR64_6642); fructose-bisphosphate aldolase, class II: fba (DR64_2859), fba (DR64_4775).
6. D-Fructose 1,6-bisphosphate <=> D-Fructose 6-phosphate. D-Fructose 1,6-bisphosphate + H2O <=> D-Fructose 6-phosphate + Orthophosphate (R00762, EC 3.1.3.11). Catalysed by fructose-1,6-bisphosphatase I / sedoheptulose-1,7-bisphosphatase: DR64_4778; fructose-1,6-bisphosphatase I: DR64_3083.
7. D-Fructose 6-phosphate + D-Glyceraldehyde 3-phosphate <=> D-Erythrose 4-phosphate + D-Xylulose 5-phosphate (R01067, EC 2.2.1.1). Catalysed by transketolase: tkt (DR64_2738), tkt (DR64_4776), DR64_5033, tkt (DR64_6616).
8. D-Erythrose 4-phosphate + Glycerone phosphate <=> Sedoheptulose 1,7-bisphosphate. Sedoheptulose 1,7-bisphosphate <=> Glycerone phosphate + D-Erythrose 4-phosphate (R01829, EC 4.1.2.13). Catalysed by fructose-bisphosphate aldolase, class I: fbab; fructose-bisphosphate aldolase, class II: fba.
9. From the product of step 7: D-Erythrose 4-phosphate + D-Fructose 6-phosphate <=> Sedoheptulose 7-phosphate + D-Glyceraldehyde 3-phosphate. Sedoheptulose 7-phosphate + D-Glyceraldehyde 3-phosphate <=> D-Erythrose 4-phosphate + D-Fructose 6-phosphate (R08575, EC 2.2.1.2). Catalysed by transaldolase: tal (DR64_1018).
10. From the product of step 8: Sedoheptulose 1,7-bisphosphate <=> Sedoheptulose 7-phosphate. Sedoheptulose 1,7-bisphosphate + H2O <=> Sedoheptulose 7-phosphate + Orthophosphate (R01845, EC 3.1.3.11, 3.1.3.37). Catalysed by fructose-1,6-bisphosphatase I / sedoheptulose-1,7-bisphosphatase: DR64_4778.
11. Sedoheptulose 7-phosphate + D-Glyceraldehyde 3-phosphate <=> D-Ribose 5-phosphate + D-Xylulose 5-phosphate (R01641, EC 2.2.1.1). Catalysed by transketolase: tkt, DR64_5033.
12. D-Ribose 5-phosphate <=> D-Ribulose 5-phosphate (R01056, EC 5.3.1.6). Catalysed by ribose 5-phosphate isomerase A: rpiA (DR64_233).
13. From the product of step 11: D-Xylulose 5-phosphate <=> D-Ribulose 5-phosphate. D-Ribulose 5-phosphate <=> D-Xylulose 5-phosphate (R01529, EC 5.1.3.1). Catalysed by ribulose-phosphate 3-epimerase: rpe (DR64_2633), rpe (DR64_4774).
14. D-Ribulose 5-phosphate <=> D-Ribulose 1,5-bisphosphate. ATP + D-Ribulose 5-phosphate <=> ADP + D-Ribulose 1,5-bisphosphate (R01523, EC 2.7.1.19). Catalysed by phosphoribulokinase: cfxP (DR64_4777).

Pentose phosphate pathway (Pentose phosphate cycle) (module M00004, complete in this genome)
1. beta-D-Glucose 6-phosphate <=> D-Glucono-1,5-lactone 6-phosphate. beta-D-Glucose 6-phosphate + NADP+ <=> D-Glucono-1,5-lactone 6-phosphate + NADPH + H+ (R02736, EC 1.1.1.363, 1.1.1.49). Catalysed by glucose-6-phosphate 1-dehydrogenase: zwf (DR64_1153), zwf (DR64_5559), zwf (DR64_7068). Alternatively: beta-D-Glucose 6-phosphate + NAD+ <=> D-Glucono-1,5-lactone 6-phosphate + NADH + H+ (R10907, EC 1.1.1.363). Catalysed by glucose-6-phosphate 1-dehydrogenase: zwf.
2. D-Glucono-1,5-lactone 6-phosphate <=> 6-Phospho-D-gluconate. D-Glucono-1,5-lactone 6-phosphate + H2O <=> 6-Phospho-D-gluconate (R02035, EC 3.1.1.31). Catalysed by 6-phosphogluconolactonase: pgl (DR64_1154), pgl (DR64_7908); 6-phosphogluconolactonase: DR64_1004.
3. 6-Phospho-D-gluconate <=> D-Ribulose 5-phosphate. 6-Phospho-D-gluconate + NADP+ <=> D-Ribulose 5-phosphate + CO2 + NADPH + H+ (R01528, EC 1.1.1.44). Catalysed by 6-phosphogluconate dehydrogenase: gnd (DR64_4540), gnd (DR64_6648). Alternatively: 6-Phospho-D-gluconate + NAD+ <=> D-Ribulose 5-phosphate + CO2 + NADH + H+ (R10221, EC 1.1.1.343). Catalysed by 6-phosphogluconate dehydrogenase: gnd.
4. D-Ribulose 5-phosphate <=> D-Xylulose 5-phosphate. Reaction R01529 (rpe), as in step 13 of module M00165.
5. From the product of step 3: D-Ribulose 5-phosphate <=> D-Ribose 5-phosphate. Reaction R01056 (rpiA), as in step 12 of module M00165.
6. D-Ribose 5-phosphate + D-Xylulose 5-phosphate <=> Sedoheptulose 7-phosphate + D-Glyceraldehyde 3-phosphate. Reaction R01641 (tkt, DR64_5033), as in step 11 of module M00165.
7. Sedoheptulose 7-phosphate + D-Glyceraldehyde 3-phosphate <=> D-Erythrose 4-phosphate + D-Fructose 6-phosphate. Reaction R08575 (tal), as in step 9 of module M00165.
8. D-Erythrose 4-phosphate + D-Xylulose 5-phosphate <=> D-Fructose 6-phosphate + D-Glyceraldehyde 3-phosphate. Reaction R01067 (tkt, DR64_5033), as in step 7 of module M00165.
9. D-Fructose 6-phosphate <=> alpha-D-Glucose 6-phosphate. alpha-D-Glucose 6-phosphate <=> D-Fructose 6-phosphate (R13199, EC 5.3.1.9). Catalysed by glucose-6-phosphate isomerase: DR64_4436.
10. alpha-D-Glucose 6-phosphate <=> beta-D-Glucose 6-phosphate (R02739, EC 5.3.1.9). Catalysed by glucose-6-phosphate isomerase: DR64_4436.

Biphenyl degradation, biphenyl => 2-oxopent-4-enoate + benzoate (module M00543, complete in this genome)
1. Biphenyl <=> cis-2,3-Dihydro-2,3-dihydroxybiphenyl. Biphenyl + Oxygen + NADH + H+ <=> cis-2,3-Dihydro-2,3-dihydroxybiphenyl + NAD+ (R05263, EC 1.14.12.18). Catalysed by biphenyl 2,3-dioxygenase subunit alpha: bphA (DR64_8608); biphenyl 2,3-dioxygenase subunit beta: bphE (DR64_8609); biphenyl 2,3-dioxygenase ferredoxin component: bphA3 (DR64_8611); biphenyl 2,3-dioxygenase ferredoxin reductase component: bedA (DR64_8612). Alternatively: Biphenyl + Oxygen + NADPH + H+ <=> cis-2,3-Dihydro-2,3-dihydroxybiphenyl + NADP+ (R05264, EC 1.14.12.18). Catalysed by biphenyl 2,3-dioxygenase subunit alpha: bphA; biphenyl 2,3-dioxygenase subunit beta: bphE; biphenyl 2,3-dioxygenase ferredoxin component: bphA3; biphenyl 2,3-dioxygenase ferredoxin reductase component: bedA.
2. cis-2,3-Dihydro-2,3-dihydroxybiphenyl <=> Biphenyl-2,3-diol. cis-2,3-Dihydro-2,3-dihydroxybiphenyl + NAD+ <=> Biphenyl-2,3-diol + NADH + H+ (R05239, EC 1.3.1.56). Catalysed by cis-2,3-dihydrobiphenyl-2,3-diol dehydrogenase: bphB (DR64_8613).
3. Biphenyl-2,3-diol <=> 2-Hydroxy-6-oxo-6-phenylhexa-2,4-dienoate. Biphenyl-2,3-diol + Oxygen <=> 2-Hydroxy-6-oxo-6-phenylhexa-2,4-dienoate (R03462, EC 1.13.11.39). Catalysed by biphenyl-2,3-diol 1,2-dioxygenase: bphC (DR64_8614).
4. 2-Hydroxy-6-oxo-6-phenylhexa-2,4-dienoate <=> 2-Hydroxy-2,4-pentadienoate + Benzoate. 2-Hydroxy-6-oxo-6-phenylhexa-2,4-dienoate + H2O <=> Benzoate + 2-Hydroxy-2,4-pentadienoate (R02606, EC 3.7.1.8). Catalysed by 2,6-dioxo-6-phenylhexa-3-enoate hydrolase: bphD (DR64_8619).
5. New starting compound: 4-Chlorobiphenyl <=> cis-2,3-Dihydro-2,3-dihydroxy-4'-chlorobiphenyl. 4-Chlorobiphenyl + Oxygen + NADH + H+ <=> cis-2,3-Dihydro-2,3-dihydroxy-4'-chlorobiphenyl + NAD+ (R05261, EC 1.14.12.18). Catalysed by biphenyl 2,3-dioxygenase subunit alpha: bphA; biphenyl 2,3-dioxygenase subunit beta: bphE; biphenyl 2,3-dioxygenase ferredoxin component: bphA3; biphenyl 2,3-dioxygenase ferredoxin reductase component: bedA. Alternatively: 4-Chlorobiphenyl + Oxygen + NADPH + H+ <=> cis-2,3-Dihydro-2,3-dihydroxy-4'-chlorobiphenyl + NADP+ (R05262, EC 1.14.12.18). Catalysed by biphenyl 2,3-dioxygenase subunit alpha: bphA; biphenyl 2,3-dioxygenase subunit beta: bphE; biphenyl 2,3-dioxygenase ferredoxin component: bphA3; biphenyl 2,3-dioxygenase ferredoxin reductase component: bedA.
6. cis-2,3-Dihydro-2,3-dihydroxy-4'-chlorobiphenyl <=> 2,3-Dihydroxy-4'-chlorobiphenyl. cis-2,3-Dihydro-2,3-dihydroxy-4'-chlorobiphenyl + NAD+ <=> 2,3-Dihydroxy-4'-chlorobiphenyl + NADH + H+ (R05241, EC 1.3.1.56). Catalysed by cis-2,3-dihydrobiphenyl-2,3-diol dehydrogenase: bphB.
7. 2,3-Dihydroxy-4'-chlorobiphenyl <=> 2-Hydroxy-6-oxo-6-(4'-chlorophenyl)-hexa-2,4-dienoate. 2,3-Dihydroxy-4'-chlorobiphenyl + Oxygen <=> 2-Hydroxy-6-oxo-6-(4'-chlorophenyl)-hexa-2,4-dienoate (R05245, EC 1.13.11.39). Catalysed by biphenyl-2,3-diol 1,2-dioxygenase: bphC.
8. 2-Hydroxy-6-oxo-6-(4'-chlorophenyl)-hexa-2,4-dienoate <=> 2-Hydroxy-2,4-pentadienoate + 4-Chlorobenzoate. 2-Hydroxy-6-oxo-6-(4'-chlorophenyl)-hexa-2,4-dienoate + H2O <=> 4-Chlorobenzoate + 2-Hydroxy-2,4-pentadienoate (R05359, EC 3.7.1.8). Catalysed by 2,6-dioxo-6-phenylhexa-3-enoate hydrolase: bphD.

Benzoate degradation, benzoate => catechol / methylbenzoate => methylcatechol (module M00551, complete in this genome)
1. Benzoate <=> (1R,6S)-1,6-Dihydroxycyclohexa-2,4-diene-1-carboxylate. Benzoate + NADH + H+ + Oxygen <=> (1R,6S)-1,6-Dihydroxycyclohexa-2,4-diene-1-carboxylate + NAD+ (R05621, EC 1.14.12.10). Catalysed by benzoate/toluate 1,2-dioxygenase subunit alpha: benA (DR64_6236); benzoate/toluate 1,2-dioxygenase subunit beta: benB (DR64_6235); benzoate/toluate 1,2-dioxygenase reductase component: benC (DR64_6234).
2. (1R,6S)-1,6-Dihydroxycyclohexa-2,4-diene-1-carboxylate <=> Catechol. (1R,6S)-1,6-Dihydroxycyclohexa-2,4-diene-1-carboxylate + NAD+ <=> Catechol + NADH + CO2 + H+ (R00813, EC 1.3.1.25). Catalysed by dihydroxycyclohexadiene carboxylate dehydrogenase: DR64_6233.
3. New starting compound: Toluate <=> cis-1,2-Dihydroxy-4-methylcyclohexa-3,5-diene-1-carboxylate. Toluate + Oxygen + NADH + H+ <=> cis-1,2-Dihydroxy-4-methylcyclohexa-3,5-diene-1-carboxylate + NAD+ (R05290, EC 1.14.12.-). Catalysed by benzoate/toluate 1,2-dioxygenase subunit alpha: benA; benzoate/toluate 1,2-dioxygenase subunit beta: benB; benzoate/toluate 1,2-dioxygenase reductase component: benC.
4. cis-1,2-Dihydroxy-4-methylcyclohexa-3,5-diene-1-carboxylate <=> 4-Methylcatechol. cis-1,2-Dihydroxy-4-methylcyclohexa-3,5-diene-1-carboxylate + NAD+ <=> 4-Methylcatechol + CO2 + NADH + H+ (R05292, EC 1.3.1.67). Catalysed by dihydroxycyclohexadiene carboxylate dehydrogenase: DR64_6233.
5. New starting compound: o-Toluate <=> 1,2-Dihydroxy-6-methylcyclohexa-3,5-dienecarboxylate. o-Toluate + Oxygen + NADH + H+ <=> 1,2-Dihydroxy-6-methylcyclohexa-3,5-dienecarboxylate + NAD+ (R05428, EC 1.14.12.-). Catalysed by benzoate/toluate 1,2-dioxygenase subunit alpha: benA; benzoate/toluate 1,2-dioxygenase subunit beta: benB; benzoate/toluate 1,2-dioxygenase reductase component: benC.
6. 1,2-Dihydroxy-6-methylcyclohexa-3,5-dienecarboxylate <=> 2,3-Dihydroxytoluene. 1,2-Dihydroxy-6-methylcyclohexa-3,5-dienecarboxylate + NAD+ <=> 2,3-Dihydroxytoluene + NADH + CO2 + H+ (R05314, EC 1.3.1.68). Catalysed by dihydroxycyclohexadiene carboxylate dehydrogenase: DR64_6233.
7. New starting compound: m-Methylbenzoate <=> 1,6-Dihydroxy-5-methylcyclohexa-2,4-dienecarboxylate. m-Methylbenzoate + NADH + Oxygen + H+ <=> 1,6-Dihydroxy-5-methylcyclohexa-2,4-dienecarboxylate + NAD+ (R05665, EC 1.14.12.-). Catalysed by benzoate/toluate 1,2-dioxygenase subunit alpha: benA; benzoate/toluate 1,2-dioxygenase subunit beta: benB; benzoate/toluate 1,2-dioxygenase reductase component: benC.
8. 1,6-Dihydroxy-5-methylcyclohexa-2,4-dienecarboxylate <=> 2,3-Dihydroxytoluene. 1,6-Dihydroxy-5-methylcyclohexa-2,4-dienecarboxylate + NAD+ <=> 2,3-Dihydroxytoluene + CO2 + NADH + H+ (R05309, EC 1.3.1.-). Catalysed by dihydroxycyclohexadiene carboxylate dehydrogenase: DR64_6233.

Trans-cinnamate degradation, trans-cinnamate => acetyl-CoA (module M00545, complete in this genome)
1. trans-Cinnamate <=> cis-3-(3-Carboxyethenyl)-3,5-cyclohexadiene-1,2-diol. trans-Cinnamate + Oxygen + NADH + H+ <=> cis-3-(3-Carboxyethenyl)-3,5-cyclohexadiene-1,2-diol + NAD+ (R06783, EC 1.14.12.19). Catalysed by 3-phenylpropionate/trans-cinnamate dioxygenase ferredoxin reductase component: DR64_1288, DR64_5531, DR64_7499, thcD (DR64_7867); 3-phenylpropionate/trans-cinnamate dioxygenase ferredoxin component: DR64_5519.
2. cis-3-(3-Carboxyethenyl)-3,5-cyclohexadiene-1,2-diol <=> trans-2,3-Dihydroxycinnamate. Reaction R06785. No gene is listed for this step.
3. From the substrate of step 1: trans-Cinnamate => trans-3-Hydroxycinnamate. Reaction R06781. No gene is listed for this step.
4. trans-3-Hydroxycinnamate <=> trans-2,3-Dihydroxycinnamate. trans-3-Hydroxycinnamate + Oxygen + NADH + H+ <=> trans-2,3-Dihydroxycinnamate + H2O + NAD+ (R06787, EC 1.14.13.127). Catalysed by 3-(3-hydroxy-phenyl)propionate hydroxylase: DR64_410, mhpA (DR64_4661), DR64_5764, DR64_6541, DR64_7461.
5. trans-2,3-Dihydroxycinnamate <=> 2-Hydroxy-6-ketononatrienedioate. trans-2,3-Dihydroxycinnamate + Oxygen <=> 2-Hydroxy-6-ketononatrienedioate (R06788, EC 1.13.11.16). Catalysed by 2,3-dihydroxyphenylpropionate 1,2-dioxygenase: mhpB (DR64_4660).
6. 2-Hydroxy-6-ketononatrienedioate <=> 2-Hydroxy-2,4-pentadienoate. 2-Hydroxy-6-ketononatrienedioate + H2O <=> 2-Hydroxy-2,4-pentadienoate + Fumarate (R06789, EC 3.7.1.14). Catalysed by 2-hydroxy-6-oxonona-2,4-dienedioate hydrolase: mhpC (DR64_4655).
7. 2-Hydroxy-2,4-pentadienoate <=> 4-Hydroxy-2-oxopentanoate. 2-Hydroxy-2,4-pentadienoate + H2O <=> 4-Hydroxy-2-oxopentanoate (R02601, EC 4.2.1.80). Catalysed by 2-keto-4-pentenoate hydratase: amnF (DR64_1247), mhpD (DR64_3308), DR64_4161, mhpD (DR64_4659); 2-oxopent-4-enoate/cis-2-oxohex-4-enoate hydratase: dmpE (DR64_8616).
8. 4-Hydroxy-2-oxopentanoate <=> Acetaldehyde. Acetaldehyde + Pyruvate <=> 4-Hydroxy-2-oxopentanoate (R00750, EC 4.1.3.39). Catalysed by 4-hydroxy 2-oxovalerate aldolase: dmpG (DR64_1245), dmpG (DR64_3311), dmpG (DR64_4657); 4-hydroxy-2-oxovalerate/4-hydroxy-2-oxohexanoate aldolase: dmpG (DR64_8618).
9. Acetaldehyde <=> Acetyl-CoA. Acetaldehyde + CoA + NAD+ <=> Acetyl-CoA + NADH + H+ (R00228, EC 1.2.1.10). Catalysed by acetaldehyde dehydrogenase: DR64_1246, DR64_3310, DR64_4658; acetaldehyde/propanal dehydrogenase: DR64_8617.

Methylcitrate cycle (module M00982, complete in this genome)
1. Oxaloacetate + Propanoyl-CoA <=> 2-Methylcitrate. 2-Methylcitrate + CoA <=> Propanoyl-CoA + Oxaloacetate + H2O (R00931, EC 2.3.3.5). Catalysed by 2-methylcitrate synthase: DR64_4634, DR64_5230.
2. 2-Methylcitrate <=> 2-Methyl-trans-aconitate. 2-Methylcitrate <=> 2-Methyl-trans-aconitate + H2O (R11263, EC 4.2.1.117). Catalysed by 2-methylcitrate dehydratase (2-methyl-trans-aconitate forming): acnD (DR64_4633).
3. 2-Methyl-trans-aconitate <=> (Z)-But-2-ene-1,2,3-tricarboxylate (R11264, EC 5.3.3.-). Catalysed by 2-methylaconitate isomerase: prpF (DR64_4632).
* Alternative to steps 2-3: 2-Methylcitrate <=> (Z)-But-2-ene-1,2,3-tricarboxylate. 2-Methylcitrate <=> (Z)-But-2-ene-1,2,3-tricarboxylate + H2O (R04424, EC 4.2.1.79). Catalysed by 2-methylcitrate dehydratase: prpD (DR64_5232).
4. (Z)-But-2-ene-1,2,3-tricarboxylate <=> (2S,3R)-3-Hydroxybutane-1,2,3-tricarboxylate. (2S,3R)-3-Hydroxybutane-1,2,3-tricarboxylate <=> (Z)-But-2-ene-1,2,3-tricarboxylate + H2O (R04425, EC 4.2.1.99). Catalysed by aconitate hydratase 2 / 2-methylisocitrate dehydratase: acnB (DR64_6840); aconitate hydratase A / 2-methylisocitrate dehydratase: acnA (DR64_5233).
5. (2S,3R)-3-Hydroxybutane-1,2,3-tricarboxylate <=> Succinate. (2S,3R)-3-Hydroxybutane-1,2,3-tricarboxylate <=> Pyruvate + Succinate (R00409, EC 4.1.3.30). Catalysed by isocitrate/methylisocitrate lyase: aceA (DR64_3816).
6. Succinate <=> Fumarate. Quinone + Succinate <=> Hydroquinone + Fumarate (R02164, EC 1.3.5.1). Catalysed by succinate dehydrogenase flavoprotein subunit: sdhA (DR64_5223); succinate dehydrogenase iron-sulfur subunit: DR64_5222; succinate dehydrogenase cytochrome b subunit: sdhC (DR64_5225); succinate dehydrogenase membrane anchor subunit: sdhD (DR64_5224).
7. Fumarate <=> (S)-Malate. (S)-Malate <=> Fumarate + H2O (R01082, EC 4.2.1.2). Catalysed by fumarate hydratase, class I: DR64_826; fumarate hydratase, class II: fumC (DR64_3199).
8. (S)-Malate <=> Oxaloacetate. (S)-Malate + NAD+ <=> Oxaloacetate + NADH + H+ (R00342, EC 1.1.1.37). Catalysed by malate dehydrogenase: mdh (DR64_5227).

Homoprotocatechuate degradation, homoprotocatechuate => 2-oxohept-3-enedioate (module M00533, complete in this genome)
1. 3,4-Dihydroxyphenylacetate <=> 2-Hydroxy-5-carboxymethylmuconate semialdehyde. 3,4-Dihydroxyphenylacetate + Oxygen <=> 2-Hydroxy-5-carboxymethylmuconate semialdehyde (R03303, EC 1.13.11.15). Catalysed by 3,4-dihydroxyphenylacetate 2,3-dioxygenase: hpaD (DR64_7333).
2. 2-Hydroxy-5-carboxymethylmuconate semialdehyde <=> 5-Carboxymethyl-2-hydroxymuconate. 2-Hydroxy-5-carboxymethylmuconate semialdehyde + NAD+ + H2O <=> 5-Carboxymethyl-2-hydroxymuconate + NADH + H+ (R04418, EC 1.2.1.60). Catalysed by 5-carboxymethyl-2-hydroxymuconic-semialdehyde dehydrogenase: hpaE (DR64_7332).
3. 5-Carboxymethyl-2-hydroxymuconate <=> 5-Carboxy-2-oxohept-3-enedioate (R04379, EC 5.3.3.10). Catalysed by 5-carboxymethyl-2-hydroxymuconate isomerase: DR64_7334.
4. 5-Carboxy-2-oxohept-3-enedioate <=> 2-Hydroxyhepta-2,4-dienedioate. 5-Carboxy-2-oxohept-3-enedioate <=> 2-Hydroxyhepta-2,4-dienedioate + CO2 (R04380, EC 4.1.1.68). Catalysed by 5-oxopent-3-ene-1,2,5-tricarboxylate decarboxylase / 2-hydroxyhepta-2,4-diene-1,7-dioate isomerase: DR64_7330, hpaG (DR64_7331).
5. 2-Hydroxyhepta-2,4-dienedioate <=> 2-Oxohept-3-enedioate. 2-Oxohept-3-enedioate <=> 2-Hydroxyhepta-2,4-dienedioate (R04134, EC 5.3.3.-). Catalysed by 5-oxopent-3-ene-1,2,5-tricarboxylate decarboxylase / 2-hydroxyhepta-2,4-diene-1,7-dioate isomerase: DR64_7330, hpaG.

Cumate degradation, p-cumate => 2-oxopent-4-enoate + 2-methylpropanoate (module M00539, complete in this genome)
1. p-Cumate <=> cis-2,3-Dihydroxy-2,3-dihydro-p-cumate. p-Cumate + Oxygen + NADH + H+ <=> cis-2,3-Dihydroxy-2,3-dihydro-p-cumate + NAD+ (R05247, EC 1.14.12.25). Catalysed by p-cumate 2,3-dioxygenase subunit alpha: DR64_1255; p-cumate 2,3-dioxygenase subunit beta: DR64_1254; p-cumate 2,3-dioxygenase ferredoxin component: bphA3 (DR64_1251); p-cumate 2,3-dioxygenase ferredoxin reductase component: bphA4 (DR64_1256).
2. cis-2,3-Dihydroxy-2,3-dihydro-p-cumate <=> 2,3-Dihydroxy-p-cumate. cis-2,3-Dihydroxy-2,3-dihydro-p-cumate + NAD+ <=> 2,3-Dihydroxy-p-cumate + NADH + H+ (R05240, EC 1.3.1.58). Catalysed by 2,3-dihydroxy-2,3-dihydro-p-cumate dehydrogenase: DR64_1252.
3. 2,3-Dihydroxy-p-cumate <=> 2-Hydroxy-3-carboxy-6-oxo-7-methylocta-2,4-dienoate. 2,3-Dihydroxy-p-cumate + Oxygen <=> 2-Hydroxy-3-carboxy-6-oxo-7-methylocta-2,4-dienoate (R05248, EC 1.13.11.-). Catalysed by 2,3-dihydroxy-p-cumate/2,3-dihydroxybenzoate 3,4-dioxygenase: DR64_1253.
4. 2-Hydroxy-3-carboxy-6-oxo-7-methylocta-2,4-dienoate <=> 2-Hydroxy-6-oxo-7-methylocta-2,4-dienoate. 2-Hydroxy-3-carboxy-6-oxo-7-methylocta-2,4-dienoate <=> 2-Hydroxy-6-oxo-7-methylocta-2,4-dienoate + CO2 (R05377, EC 4.1.1.-). Catalysed by HCOMODA/2-hydroxy-3-carboxy-muconic semialdehyde decarboxylase: DR64_1250.
5. 2-Hydroxy-6-oxo-7-methylocta-2,4-dienoate <=> 2-Hydroxy-2,4-pentadienoate + 2-Methylpropanoate. 2-Hydroxy-6-oxo-7-methylocta-2,4-dienoate + H2O <=> 2-Methylpropanoate + 2-Hydroxy-2,4-pentadienoate (R05364, EC 3.7.1.-). Catalysed by HOMODA hydrolase: DR64_1248.

Entner-Doudoroff pathway, glucose-6P => glyceraldehyde-3P + pyruvate (module M00008, complete in this genome)
1. beta-D-Glucose 6-phosphate <=> D-Glucono-1,5-lactone 6-phosphate. Reaction R02736 (zwf), as in step 1 of module M00004.
2. D-Glucono-1,5-lactone 6-phosphate <=> 6-Phospho-D-gluconate. Reaction R02035 (pgl, DR64_1004), as in step 2 of module M00004.
3. 6-Phospho-D-gluconate <=> 2-Dehydro-3-deoxy-6-phospho-D-gluconate. 6-Phospho-D-gluconate <=> 2-Dehydro-3-deoxy-6-phospho-D-gluconate + H2O (R02036, EC 4.2.1.12). Catalysed by phosphogluconate dehydratase: edd (DR64_2759).
4. 2-Dehydro-3-deoxy-6-phospho-D-gluconate <=> D-Glyceraldehyde 3-phosphate + Pyruvate (R05605, EC 4.1.2.14). Catalysed by 2-dehydro-3-deoxyphosphogluconate aldolase / (4S)-4-hydroxy-2-oxoglutarate aldolase: eda (DR64_2760).

Assimilatory sulfate reduction, sulfate => H2S (module M00176, complete in this genome)
1. Sulfate <=> Adenylyl sulfate. ATP + Sulfate <=> Diphosphate + Adenylyl sulfate (R00529, EC 2.7.7.4). Catalysed by sulfate adenylyltransferase subunit 1: cysN (DR64_1351); sulfate adenylyltransferase subunit 2: DR64_1352.
2. Adenylyl sulfate <=> 3'-Phosphoadenylyl sulfate. ATP + Adenylyl sulfate <=> ADP + 3'-Phosphoadenylyl sulfate (R00509, EC 2.7.1.25). Catalysed by adenylylsulfate kinase: cysC (DR64_172).
3. 3'-Phosphoadenylyl sulfate <=> Sulfite. Thioredoxin + 3'-Phosphoadenylyl sulfate <=> Thioredoxin disulfide + Sulfite + Adenosine 3',5'-bisphosphate (R02021, EC 1.8.4.8). Catalysed by phosphoadenosine phosphosulfate reductase: DR64_1353.
4. Sulfite <=> Hydrogen sulfide. Hydrogen sulfide + 3 NADP+ + 3 H2O <=> Sulfite + 3 NADPH + 3 H+ (R00858, EC 1.8.1.2). Catalysed by sulfite reductase (NADPH) flavoprotein alpha-component: DR64_4363; sulfite reductase (NADPH) hemoprotein beta-component: DR64_1355, DR64_6243.

Catechol ortho-cleavage, catechol => 3-oxoadipate (module M00568, complete in this genome)
1. Catechol <=> cis,cis-Muconate. Catechol + Oxygen <=> cis,cis-Muconate (R00817, EC 1.13.11.1). Catalysed by catechol 1,2-dioxygenase: catA (DR64_4264).
2. cis,cis-Muconate <=> (S)-5-Oxo-2,5-dihydrofuran-2-acetate (R06989, EC 5.5.1.1). Catalysed by muconate cycloisomerase: DR64_4263.
3. (S)-5-Oxo-2,5-dihydrofuran-2-acetate <=> 2-Oxo-2,3-dihydrofuran-5-acetate (R06990, EC 5.3.3.4). Catalysed by muconolactone D-isomerase: catC (DR64_4265).
4. 2-Oxo-2,3-dihydrofuran-5-acetate <=> 3-Oxoadipate. 2-Oxo-2,3-dihydrofuran-5-acetate + H2O <=> 3-Oxoadipate (R02991, EC 3.1.1.24). Catalysed by 3-oxoadipate enol-lactonase: DR64_1914, pcaD (DR64_5925), pcaD (DR64_5977).

Ectoine degradation, ectoine => aspartate (module M00919, complete in this genome)
1. Ectoine <=> N(alpha)-Acetyl-L-2,4-diaminobutyrate. Ectoine + H2O <=> N(alpha)-Acetyl-L-2,4-diaminobutyrate (R09800, EC 3.5.4.44). Catalysed by ectoine hydrolase: eutD (DR64_8362).
2. N(alpha)-Acetyl-L-2,4-diaminobutyrate <=> L-2,4-Diaminobutanoate. N(alpha)-Acetyl-L-2,4-diaminobutyrate + H2O <=> L-2,4-Diaminobutanoate + Acetate (R09801, EC 3.5.1.125). Catalysed by N2-acetyl-L-2,4-diaminobutanoate deacetylase: eutE (DR64_8367).
3. L-2,4-Diaminobutanoate <=> L-Aspartate 4-semialdehyde. L-Glutamate + L-Aspartate 4-semialdehyde <=> 2-Oxoglutarate + L-2,4-Diaminobutanoate (R06977, EC 2.6.1.76). Catalysed by L-2,4-diaminobutyrate transaminase: DR64_8364.
4. L-Aspartate 4-semialdehyde <=> L-Aspartate. L-Aspartate 4-semialdehyde + NAD+ + H2O <=> L-Aspartate + NADH + H+ (R09805, EC 1.2.1.-). Catalysed by aspartate-semialdehyde dehydrogenase: DR64_8365.

Cymene degradation, p-cymene => p-cumate (module M00419, complete in this genome)
1. p-Cymene <=> p-Cumic alcohol. p-Cymene + Oxygen + 2 Reduced ferredoxin + 2 H+ <=> p-Cumic alcohol + 2 Oxidized ferredoxin + H2O (R05266, EC 1.14.15.25). Catalysed by p-cymene methyl-monooxygenase: DR64_1260; p-cymene methyl-monooxygenase electron transfer component: xylA (DR64_1258).
2. p-Cumic alcohol <=> 4-Isopropylbenzaldehyde. p-Cumic alcohol + NAD+ <=> 4-Isopropylbenzaldehyde + NADH + H+ (R05232). Catalysed by p-cumic alcohol dehydrogenase: DR64_1262.
3. 4-Isopropylbenzaldehyde <=> p-Cumate. 4-Isopropylbenzaldehyde + NAD+ + H2O <=> p-Cumate + NADH + H+ (R05235, EC 1.2.1.29). Catalysed by p-cumic aldehyde dehydrogenase: DR64_1261.

Dissimilatory nitrate reduction, nitrate => ammonia (module M00530, complete in this genome)
1. Nitrate => Nitrite. Nitrite + Acceptor + H2O <=> Nitrate + Reduced acceptor (R00798, EC 1.7.99.-). Catalysed by nitrate reductase (cytochrome): napA (DR64_8074); nitrate reductase (cytochrome), electron transfer subunit: napB (DR64_8073). Alternatively: 2 Ferrocytochrome + Nitrate <=> 2 Ferricytochrome + Nitrite + H2O (R03071, EC 1.9.6.1). Catalysed by nitrate reductase (cytochrome): napA.
2. Nitrite <=> Ammonia. Ammonia + 3 NAD+ + 2 H2O <=> Nitrite + 3 NADH + 3 H+ (R00787, EC 1.7.1.15). Catalysed by nitrite reductase (NADH) large subunit: nirB (DR64_4365); nitrite reductase (NADH) small subunit: nirD (DR64_4364).

Anthranilate degradation, anthranilate => catechol (module M00637, complete in this genome)
1. Anthranilate <=> Catechol. Anthranilate + Oxygen + NADH + H+ <=> Catechol + Ammonia + CO2 + NAD+ (R00823, EC 1.14.12.1). Catalysed by anthranilate 1,2-dioxygenase large subunit: DR64_3266, DR64_3271, DR64_4680, DR64_5085, DR64_6426, DR64_7509, DR64_8679; anthranilate 1,2-dioxygenase small subunit: DR64_3265, DR64_3272, DR64_4679, DR64_5084, DR64_6427, DR64_7508, DR64_8680; anthranilate 1,2-dioxygenase ferredoxin component: DR64_6428, ndoA (DR64_8681); anthranilate 1,2-dioxygenase ferredoxin reductase component: DR64_6429, DR64_8682. Alternatively: Anthranilate + Oxygen + NADPH + H+ <=> Catechol + Ammonia + CO2 + NADP+ (R00825, EC 1.14.12.1). Catalysed by anthranilate 1,2-dioxygenase large subunit: DR64_3266, DR64_3271, DR64_4680, DR64_5085, DR64_6426, DR64_7509, DR64_8679; anthranilate 1,2-dioxygenase small subunit: DR64_3265, DR64_3272, DR64_4679, DR64_5084, DR64_6427, DR64_7508, DR64_8680; anthranilate 1,2-dioxygenase ferredoxin component: DR64_6428, ndoA; anthranilate 1,2-dioxygenase ferredoxin reductase component: DR64_6429, DR64_8682.

Phosphate acetyltransferase-acetate kinase pathway, acetyl-CoA => acetate (module M00579, complete in this genome)
1. Acetyl-CoA <=> Acetyl phosphate. Acetyl-CoA + Orthophosphate <=> CoA + Acetyl phosphate (R00230, EC 2.3.1.8). Catalysed by phosphate acetyltransferase: DR64_5697, pta (DR64_6021), DR64_8372.
2. Acetyl phosphate <=> Acetate. ATP + Acetate <=> ADP + Acetyl phosphate (R00315, EC 2.7.2.1). Catalysed by acetate kinase: ackA (DR64_5696), ackA (DR64_6653), ackA (DR64_8373).

CAM (Crassulacean acid metabolism), light (module M00169, complete in this genome)
1. (S)-Malate <=> Pyruvate + CO2. (S)-Malate + NADP+ <=> Pyruvate + CO2 + NADPH + H+ (R00216, EC 1.1.1.40). Catalysed by malate dehydrogenase (oxaloacetate-decarboxylating)(NADP+): DR64_1056, DR64_2445, DR64_2732.
2. Pyruvate <=> Phosphoenolpyruvate. ATP + Pyruvate + Orthophosphate <=> AMP + Phosphoenolpyruvate + Diphosphate (R00206, EC 2.7.9.1). Catalysed by pyruvate, orthophosphate dikinase: DR64_4978.

Catechol meta-cleavage, catechol => acetyl-CoA / 4-methylcatechol => propanoyl-CoA (module M00569, partly present)
1. Catechol <=> 2-Hydroxymuconate semialdehyde. Reaction R00816. No gene is listed for this step.
2. 2-Hydroxymuconate semialdehyde <=> 2-Hydroxymuconate. 2-Hydroxymuconate semialdehyde + NAD+ + H2O <=> 2-Hydroxymuconate + NADH + H+ (R02762, EC 1.2.1.85). Catalysed by aminomuconate-semialdehyde/2-hydroxymuconate-6-semialdehyde dehydrogenase: DR64_3306.
3. 2-Hydroxymuconate <=> gamma-Oxalocrotonate (R03966, EC 5.3.2.6). Catalysed by 4-oxalocrotonate tautomerase: DR64_378, DR64_7671.
4. gamma-Oxalocrotonate <=> 2-Hydroxy-2,4-pentadienoate. gamma-Oxalocrotonate <=> 2-Hydroxy-2,4-pentadienoate + CO2 (R02602, EC 4.1.1.77). Catalysed by 2-oxo-3-hexenedioate decarboxylase: amnE (DR64_3309).
5. 2-Hydroxy-2,4-pentadienoate <=> 4-Hydroxy-2-oxopentanoate. Reaction R02601 (amnF, mhpD, DR64_4161, dmpE), as in step 7 of module M00545.
6. 4-Hydroxy-2-oxopentanoate <=> Pyruvate + Acetaldehyde. Reaction R00750 (dmpG), as in step 8 of module M00545.
7. Acetaldehyde <=> Acetyl-CoA. Reaction R00228 (DR64_1246, DR64_3310, DR64_4658, DR64_8617), as in step 9 of module M00545.
8. New starting compound: 4-Methylcatechol <=> 2-Hydroxy-5-methyl-cis,cis-muconic semialdehyde. Reaction R05295. No gene is listed for this step.
9. 2-Hydroxy-5-methyl-cis,cis-muconic semialdehyde <=> 2-Hydroxy-5-methyl-cis,cis-muconate. 2-Hydroxy-5-methyl-cis,cis-muconic semialdehyde + NAD+ + H2O <=> 2-Hydroxy-5-methyl-cis,cis-muconate + NADH + H+ (R05353, EC 1.2.1.85). Catalysed by aminomuconate-semialdehyde/2-hydroxymuconate-6-semialdehyde dehydrogenase: DR64_3306.
10. 2-Hydroxy-5-methyl-cis,cis-muconate <=> 2-Oxo-5-methyl-cis-muconate (R05389, EC 5.3.2.6). Catalysed by 4-oxalocrotonate tautomerase: DR64_378, DR64_7671.
11. 2-Oxo-5-methyl-cis-muconate <=> 2-Hydroxy-cis-hex-2,4-dienoate. 2-Oxo-5-methyl-cis-muconate <=> 2-Hydroxy-cis-hex-2,4-dienoate + CO2 (R05374, EC 4.1.1.77). Catalysed by 2-oxo-3-hexenedioate decarboxylase: amnE.
12. 2-Hydroxy-cis-hex-2,4-dienoate <=> 4-Hydroxy-2-oxohexanoic acid. 2-Hydroxy-cis-hex-2,4-dienoate + H2O <=> 4-Hydroxy-2-oxohexanoic acid (R05864, EC 4.2.1.132). Catalysed by 2-oxopent-4-enoate/cis-2-oxohex-4-enoate hydratase: dmpE.
13. 4-Hydroxy-2-oxohexanoic acid <=> Pyruvate + Propanal. Propanal + Pyruvate <=> 4-Hydroxy-2-oxohexanoic acid (R05298, EC 4.1.3.43). Catalysed by 4-hydroxy-2-oxovalerate/4-hydroxy-2-oxohexanoate aldolase: dmpG.
14. Propanal <=> Propanoyl-CoA. Propanal + NAD+ + CoA <=> Propanoyl-CoA + NADH + H+ (R09097, EC 1.2.1.87). Catalysed by acetaldehyde/propanal dehydrogenase: DR64_8617.

Reductive citrate cycle (Arnon-Buchanan cycle) (module M00173, partly present)
1. Acetyl-CoA <=> Pyruvate. Reaction R01196 or R10866. No gene is listed for this step.
2. Pyruvate <=> Phosphoenolpyruvate. ATP + Pyruvate + H2O <=> AMP + Phosphoenolpyruvate + Orthophosphate (R00199, EC 2.7.9.2). Catalysed by pyruvate, water dikinase: ppsA (DR64_3864). Alternatively: Reaction R00206 (DR64_4978), as in step 2 of module M00169.
3. Phosphoenolpyruvate <=> Oxaloacetate. Orthophosphate + Oxaloacetate <=> H2O + Phosphoenolpyruvate + CO2 (R00345, EC 4.1.1.31). Catalysed by phosphoenolpyruvate carboxylase: DR64_1112.
4. Oxaloacetate <=> (S)-Malate. Reaction R00342 (mdh), as in step 8 of module M00982.
5. (S)-Malate <=> Fumarate. Reaction R01082 (DR64_826, fumC), as in step 7 of module M00982.
6. Fumarate <=> Succinate. Reaction R02164 (sdhA, DR64_5222, sdhC, sdhD), as in step 6 of module M00982.
7. Succinate <=> Succinyl-CoA. ATP + Succinate + CoA <=> ADP + Orthophosphate + Succinyl-CoA (R00405, EC 6.2.1.5). Catalysed by succinyl-CoA synthetase alpha subunit: sucD (DR64_2843); succinyl-CoA synthetase beta subunit: sucC (DR64_2842).
8. Succinyl-CoA <=> 2-Oxoglutarate. Reaction R01197. No gene is listed for this step.
9. 2-Oxoglutarate <=> Isocitrate. Isocitrate + NADP+ <=> 2-Oxoglutarate + CO2 + NADPH + H+ (R00267, EC 1.1.1.42). Catalysed by isocitrate dehydrogenase: icd (DR64_2963), DR64_5865.
10. Isocitrate <=> cis-Aconitate. Isocitrate <=> cis-Aconitate + H2O (R01900, EC 4.2.1.3). Catalysed by aconitate hydratase: acnA; aconitate hydratase 2 / 2-methylisocitrate dehydratase: acnB.
11. cis-Aconitate <=> Citrate. Citrate <=> cis-Aconitate + H2O (R01325, EC 4.2.1.3). Catalysed by aconitate hydratase: acnA; aconitate hydratase 2 / 2-methylisocitrate dehydratase: acnB.
12. Citrate <=> (3S)-Citryl-CoA. Reaction R01322. No gene is listed for this step.
13. (3S)-Citryl-CoA <=> Oxaloacetate + Acetyl-CoA. Reaction R00354. No gene is listed for this step.

Formaldehyde assimilation, serine pathway (module M00346, partly present)
1. Glycine <=> L-Serine. 5,10-Methylenetetrahydrofolate + Glycine + H2O <=> Tetrahydrofolate + L-Serine (R00945, EC 2.1.2.1). Catalysed by glycine hydroxymethyltransferase: DR64_1590, glyA2 (DR64_6888).
2. L-Serine <=> Hydroxypyruvate. L-Serine + Glyoxylate <=> Hydroxypyruvate + Glycine (R00588, EC 2.6.1.45). Catalysed by alanine-glyoxylate transaminase / serine-glyoxylate transaminase / serine-pyruvate transaminase: DR64_5330.
